Cardiolipin Biosynthesis CL(10:0/13:0/15:0/18:2(9Z,11Z)) (SMP0177020, PW178712)

Organism: Homo sapiens
Category: Metabolic

Summary:
Cardiolipin (CL) is an important component of the inner mitochondrial membrane where it constitutes about 20% of the total lipid composition. It is essential for the optimal function of numerous enzymes that are involved in mitochondrial energy metabolism (Wikipedia). Cardiolipin biosynthesis occurs mainly in the mitochondria, but there also exists an alternative synthesis route for CDP-diacylglycerol that takes place in the endoplasmic reticulum. This second route may supplement this pathway. All membrane-localized enzymes are coloured dark green in the image. First, dihydroxyacetone phosphate (or glycerone phosphate) from glycolysis is used by the cytosolic enzyme glycerol-3-phosphate dehydrogenase [NAD(+)] to synthesize sn-glycerol 3-phosphate. Second, the mitochondrial outer membrane enzyme glycerol-3-phosphate acyltransferase esterifies an acyl-group to the sn-1 position of sn-glycerol 3-phosphate to form 1-acyl-sn-glycerol 3-phosphate (lysophosphatidic acid or LPA). Third, the enzyme 1-acyl-sn-glycerol-3-phosphate acyltransferase converts LPA into phosphatidic acid (PA or 1,2-diacyl-sn-glycerol 3-phosphate) by esterifying an acyl-group to the sn-2 position of the glycerol backbone. PA is then transferred to the inner mitochondrial membrane to continue cardiolipin synthesis. Fourth, magnesium-dependent phosphatidate cytidylyltransferase catalyzes the conversion of PA into CDP-diacylglycerol. Fifth, CDP-diacylglycerol--glycerol-3-phosphate 3-phosphatidyltransferase synthesizes phosphatidylglycerophosphate (PGP). Sixth, phosphatidylglycerophosphatase and protein-tyrosine phosphatase dephosphorylates PGP to form phosphatidylglycerol (PG). Last, cardiolipin synthase catalyzes the synthesis of cardiolipin by transferring a phosphatidyl group from a second CDP-diacylglycerol to PG. It requires a divalent metal cation cofactor.

Proteins:
Glycerol-3-phosphate dehydrogenase [NAD(+)], cytoplasmic (GPD1, P21695); 1-Acyl-sn-glycerol-3-phosphate acyltransferase epsilon (AGPAT5, Q9NUQ2); Phosphatidate cytidylyltransferase 2 (CDS2, O95674); CDP-diacylglycerol--glycerol-3-phosphate 3-phosphatidyltransferase, mitochondrial (PGS1, Q32NB8); Phosphatidylglycerophosphatase and protein-tyrosine phosphatase 1 (PTPMT1, Q8WUK0); Cardiolipin synthase (CRLS1, Q9UJA2); Glycerol-3-phosphate acyltransferase

Genes in the diagram:
GPAM

Metabolites:
Coenzyme A; Cytidine monophosphate; Cytidine triphosphate; Decanoyl-CoA; Dihydroxyacetone phosphate; Glycerol 3-phosphate; Hydrogen Ion; LysoPA(10:0/0:0); NAD; NADH; PA(10:0/13:0); PG(16:0/16:0); Phosphate; Pyrophosphate; Tridecanoyl-CoA; Water

Reactions among these elements:
1. Dihydroxyacetone phosphate + NADH => Glycerol 3-phosphate + NAD; catalysed by Glycerol-3-phosphate dehydrogenase [NAD(+)], cytoplasmic (GPD1)
2. Decanoyl-CoA + Glycerol 3-phosphate => Coenzyme A + LysoPA(10:0/0:0); catalysed by Glycerol-3-phosphate acyltransferase (GPAM), glycerol-3-phosphate acyltransferase
3. LysoPA(10:0/0:0) + Tridecanoyl-CoA => Coenzyme A + PA(10:0/13:0); catalysed by 1-Acyl-sn-glycerol-3-phosphate acyltransferase epsilon

References:
PMID 16678169, PMID 21173190, PMID 22409430, PMID 16460752, PMID 24549054, PMID 7772607, PMID 14702039, PMID 17974005